Andres (Talon-Jost/SynCom): (5Z)-dodecenoate biosynthesis II
Organism: an organism or community that the file does not name
61 reactions and 16 genes.

reaction | equation | compartment | EC | gene rule | PMID
Dodecanoyl-[acyl-carrier protein]:malonyl-CoA C-acyltransferase(decarboxylating, oxoacyl- and enoyl-reducing) | H+ + NADH + (2E)-Dodecenoyl-[acp] => NAD + Dodecanoyl-ACP | cytosol | 2.3.1.86 | gnl_DSMZ_unitig_0_quiver_consensus_2598392_2596794 or gnl_DSMZ_unitig_0_quiver_consensus_2883828_2885018 or gnl_DSMZ_unitig_0_quiver_consensus_3470051_3471631 or gnl_DSMZ_unitig_0_quiver_consensus_4185976_4184468 or gnl_DSMZ_unitig_0_quiver_consensus_4565180_4563594 or gnl_DSMZ_unitig_0_quiver_consensus_5260070_5258406 or gnl_DSMZ_unitig_0_quiver_consensus_5873916_5872237 or gnl_DSMZ_unitig_0_quiver_consensus_835956_836534 | -
dodecanoyl-[acyl-carrier-protein]:malonyl-[acyl-carrier-protein] C-acyltransferase (decarboxylating) | H+ + Dodecanoyl-ACP + Malonyl-acyl-carrierprotein- => CO2 + 3-oxotetradecanoyl-acp + ACP | cytosol | 2.3.1.86 | gnl_DSMZ_unitig_0_quiver_consensus_1908170_1906956 or gnl_DSMZ_unitig_0_quiver_consensus_1968596_1969837 or gnl_DSMZ_unitig_0_quiver_consensus_2598392_2596794 or gnl_DSMZ_unitig_0_quiver_consensus_3470051_3471631 or gnl_DSMZ_unitig_0_quiver_consensus_3985814_3987070 or gnl_DSMZ_unitig_0_quiver_consensus_4185976_4184468 or gnl_DSMZ_unitig_0_quiver_consensus_4565180_4563594 or gnl_DSMZ_unitig_0_quiver_consensus_5260070_5258406 or gnl_DSMZ_unitig_0_quiver_consensus_545906_544686 or gnl_DSMZ_unitig_0_quiver_consensus_5873916_5872237 or gnl_DSMZ_unitig_0_quiver_consensus_835956_836534 | -
(3R)-3-Hydroxytetradecanoyl-[acyl-carrier-protein]:NADP+ oxidoreductase | NADP + HMA <=> H+ + NADPH + 3-oxotetradecanoyl-acp | cytosol | 2.3.1.86 | gnl_DSMZ_unitig_0_quiver_consensus_1967312_1968049 or gnl_DSMZ_unitig_0_quiver_consensus_2598392_2596794 or gnl_DSMZ_unitig_0_quiver_consensus_3470051_3471631 or gnl_DSMZ_unitig_0_quiver_consensus_4185976_4184468 or gnl_DSMZ_unitig_0_quiver_consensus_4565180_4563594 or gnl_DSMZ_unitig_0_quiver_consensus_5260070_5258406 or gnl_DSMZ_unitig_0_quiver_consensus_5873916_5872237 or gnl_DSMZ_unitig_0_quiver_consensus_835956_836534 | -
(3R)-3-Hydroxybutanoyl-[acyl-carrier-protein] hydro-lyase | (R)-3-Hydroxybutanoyl-[acyl-carrier protein] => H2O + But-2-enoyl-[acyl-carrier protein] | cytosol | 4.2.1.59, 4.2.1.58, 4.2.1.60, 4.2.1.61 | gnl_DSMZ_unitig_0_quiver_consensus_1337740_1338132 or gnl_DSMZ_unitig_0_quiver_consensus_1908697_1908185 | -
Butyryl-[acyl-carrier protein]:malonyl-CoA C-acyltransferase(decarboxylating, oxoacyl- and enoyl-reducing) | H+ + NADH + But-2-enoyl-[acyl-carrier protein] => NAD + Butyryl-ACP | cytosol | 2.3.1.86 | gnl_DSMZ_unitig_0_quiver_consensus_2598392_2596794 or gnl_DSMZ_unitig_0_quiver_consensus_2883828_2885018 or gnl_DSMZ_unitig_0_quiver_consensus_3470051_3471631 or gnl_DSMZ_unitig_0_quiver_consensus_4185976_4184468 or gnl_DSMZ_unitig_0_quiver_consensus_4565180_4563594 or gnl_DSMZ_unitig_0_quiver_consensus_5260070_5258406 or gnl_DSMZ_unitig_0_quiver_consensus_5873916_5872237 or gnl_DSMZ_unitig_0_quiver_consensus_835956_836534 | -
butyryl-[acyl-carrier protein]:malonyl-[acyl-carrier-protein] C-acyltransferase (decarboxylating) | H+ + Butyryl-ACP + Malonyl-acyl-carrierprotein- => CO2 + 3-Oxohexanoyl-[acp] + ACP | cytosol | 2.3.1.86 | gnl_DSMZ_unitig_0_quiver_consensus_1908170_1906956 or gnl_DSMZ_unitig_0_quiver_consensus_1968596_1969837 or gnl_DSMZ_unitig_0_quiver_consensus_2598392_2596794 or gnl_DSMZ_unitig_0_quiver_consensus_3470051_3471631 or gnl_DSMZ_unitig_0_quiver_consensus_3985814_3987070 or gnl_DSMZ_unitig_0_quiver_consensus_4185976_4184468 or gnl_DSMZ_unitig_0_quiver_consensus_4565180_4563594 or gnl_DSMZ_unitig_0_quiver_consensus_5260070_5258406 or gnl_DSMZ_unitig_0_quiver_consensus_545906_544686 or gnl_DSMZ_unitig_0_quiver_consensus_5873916_5872237 or gnl_DSMZ_unitig_0_quiver_consensus_835956_836534 | -
(3R)-3-Hydroxyhexanoyl-[acyl-carrier-protein]:NADP+ oxidoreductase | NADP + D-3-Hydroxyhexanoyl-[acp] <=> H+ + NADPH + 3-Oxohexanoyl-[acp] | cytosol | 2.3.1.86 | gnl_DSMZ_unitig_0_quiver_consensus_1967312_1968049 or gnl_DSMZ_unitig_0_quiver_consensus_2598392_2596794 or gnl_DSMZ_unitig_0_quiver_consensus_3470051_3471631 or gnl_DSMZ_unitig_0_quiver_consensus_4185976_4184468 or gnl_DSMZ_unitig_0_quiver_consensus_4565180_4563594 or gnl_DSMZ_unitig_0_quiver_consensus_5260070_5258406 or gnl_DSMZ_unitig_0_quiver_consensus_5873916_5872237 or gnl_DSMZ_unitig_0_quiver_consensus_835956_836534 | -
3-hydroxyacyl-[acyl-carrier-protein] dehydratase (n-C4:0) | (R)-3-Hydroxyacyl-[acyl-carrier protein] <=> H2O + But-2-enoyl-[acyl-carrier protein] | cytosol | 4.2.1.59, 4.2.1.58, 4.2.1.60, 4.2.1.61 | gnl_DSMZ_unitig_0_quiver_consensus_1337740_1338132 or gnl_DSMZ_unitig_0_quiver_consensus_1908697_1908185 | -
(3R)-3-Hydroxybutanoyl-[acyl-carrier-protein] hydro-lyase | D-3-Hydroxyhexanoyl-[acp] <=> H2O + (2E)-Hexenoyl-[acp] | cytosol | 2.3.1.86 | gnl_DSMZ_unitig_0_quiver_consensus_1337740_1338132 or gnl_DSMZ_unitig_0_quiver_consensus_1908697_1908185 or gnl_DSMZ_unitig_0_quiver_consensus_2598392_2596794 or gnl_DSMZ_unitig_0_quiver_consensus_3470051_3471631 or gnl_DSMZ_unitig_0_quiver_consensus_4185976_4184468 or gnl_DSMZ_unitig_0_quiver_consensus_4565180_4563594 or gnl_DSMZ_unitig_0_quiver_consensus_5260070_5258406 or gnl_DSMZ_unitig_0_quiver_consensus_5873916_5872237 or gnl_DSMZ_unitig_0_quiver_consensus_835956_836534 | -
Hexanoyl-[acyl-carrier protein]:malonyl-CoA C-acyltransferase(decarboxylating, oxoacyl- and enoyl-reducing) | H+ + NADH + (2E)-Hexenoyl-[acp] => NAD + Hexanoyl-ACP | cytosol | 2.3.1.86 | gnl_DSMZ_unitig_0_quiver_consensus_2598392_2596794 or gnl_DSMZ_unitig_0_quiver_consensus_2883828_2885018 or gnl_DSMZ_unitig_0_quiver_consensus_3470051_3471631 or gnl_DSMZ_unitig_0_quiver_consensus_4185976_4184468 or gnl_DSMZ_unitig_0_quiver_consensus_4565180_4563594 or gnl_DSMZ_unitig_0_quiver_consensus_5260070_5258406 or gnl_DSMZ_unitig_0_quiver_consensus_5873916_5872237 or gnl_DSMZ_unitig_0_quiver_consensus_835956_836534 | -
hexanoyl-[acyl-carrier protein]:malonyl-[acyl-carrier-protein] C-acyltransferase (decarboxylating) | H+ + Hexanoyl-ACP + Malonyl-acyl-carrierprotein- => CO2 + 3-oxooctanoyl-acp + ACP | cytosol | 2.3.1.86 | gnl_DSMZ_unitig_0_quiver_consensus_1908170_1906956 or gnl_DSMZ_unitig_0_quiver_consensus_1968596_1969837 or gnl_DSMZ_unitig_0_quiver_consensus_2598392_2596794 or gnl_DSMZ_unitig_0_quiver_consensus_3470051_3471631 or gnl_DSMZ_unitig_0_quiver_consensus_3985814_3987070 or gnl_DSMZ_unitig_0_quiver_consensus_4185976_4184468 or gnl_DSMZ_unitig_0_quiver_consensus_4565180_4563594 or gnl_DSMZ_unitig_0_quiver_consensus_5260070_5258406 or gnl_DSMZ_unitig_0_quiver_consensus_545906_544686 or gnl_DSMZ_unitig_0_quiver_consensus_5873916_5872237 or gnl_DSMZ_unitig_0_quiver_consensus_835956_836534 | -
(3R)-3-Hydroxyoctanoyl-[acyl-carrier-protein]:NADP+ oxidoreductase | NADP + (R)-3-Hydroxyoctanoyl-[acyl-carrier protein] <=> H+ + NADPH + 3-oxooctanoyl-acp | cytosol | 2.3.1.86 | gnl_DSMZ_unitig_0_quiver_consensus_1967312_1968049 or gnl_DSMZ_unitig_0_quiver_consensus_2598392_2596794 or gnl_DSMZ_unitig_0_quiver_consensus_3470051_3471631 or gnl_DSMZ_unitig_0_quiver_consensus_4185976_4184468 or gnl_DSMZ_unitig_0_quiver_consensus_4565180_4563594 or gnl_DSMZ_unitig_0_quiver_consensus_5260070_5258406 or gnl_DSMZ_unitig_0_quiver_consensus_5873916_5872237 or gnl_DSMZ_unitig_0_quiver_consensus_835956_836534 | -
(3R)-3-Hydroxypalmitoyl-[acyl-carrier-protein] hydro-lyase | R-3-hydroxypalmitoyl-acyl-carrierprotein- <=> H2O + (2E)-Hexadecenoyl-[acp] | cytosol | 2.3.1.86 | gnl_DSMZ_unitig_0_quiver_consensus_1337740_1338132 or gnl_DSMZ_unitig_0_quiver_consensus_1908697_1908185 or gnl_DSMZ_unitig_0_quiver_consensus_2598392_2596794 or gnl_DSMZ_unitig_0_quiver_consensus_3470051_3471631 or gnl_DSMZ_unitig_0_quiver_consensus_4185976_4184468 or gnl_DSMZ_unitig_0_quiver_consensus_4565180_4563594 or gnl_DSMZ_unitig_0_quiver_consensus_5260070_5258406 or gnl_DSMZ_unitig_0_quiver_consensus_5873916_5872237 or gnl_DSMZ_unitig_0_quiver_consensus_835956_836534 | -
Hexadecanoyl-[acyl-carrier protein]:malonyl-CoA C-acyltransferase(decarboxylating, oxoacyl- and enoyl-reducing) | H+ + NADH + (2E)-Hexadecenoyl-[acp] => NAD + hexadecanoyl-acp | cytosol | 2.3.1.86 | gnl_DSMZ_unitig_0_quiver_consensus_2598392_2596794 or gnl_DSMZ_unitig_0_quiver_consensus_2883828_2885018 or gnl_DSMZ_unitig_0_quiver_consensus_3470051_3471631 or gnl_DSMZ_unitig_0_quiver_consensus_4185976_4184468 or gnl_DSMZ_unitig_0_quiver_consensus_4565180_4563594 or gnl_DSMZ_unitig_0_quiver_consensus_5260070_5258406 or gnl_DSMZ_unitig_0_quiver_consensus_5873916_5872237 or gnl_DSMZ_unitig_0_quiver_consensus_835956_836534 | -
trans hexadecenoyl-[acp] reductase | H+ + NADH + (2E)-Hexadecenoyl-[acp] => NAD + Palmitoyl-ACP | cytosol | 1.3.1.9 | gnl_DSMZ_unitig_0_quiver_consensus_2883828_2885018 | -
3-oxoacyl-[acyl-carrier-protein] synthase (n-C18:0) | H+ + Malonyl-acyl-carrierprotein- + Palmitoyl-ACP => CO2 + ACP + 3-Oxooctadecanoyl-[acyl-carrier protein] | cytosol | 2.3.1.179, 2.3.1.41 | gnl_DSMZ_unitig_0_quiver_consensus_1908170_1906956 or gnl_DSMZ_unitig_0_quiver_consensus_1968596_1969837 or gnl_DSMZ_unitig_0_quiver_consensus_3985814_3987070 or gnl_DSMZ_unitig_0_quiver_consensus_545906_544686 | -
3-oxoacyl-[acyl-carrier-protein] reductase (n-C18:0) | H+ + NADPH + 3-Oxooctadecanoyl-[acyl-carrier protein] <=> NADP + R-3-Hydroxyoctadecanoyl-acyl-carrierprotein- | cytosol | 1.1.1.100 | gnl_DSMZ_unitig_0_quiver_consensus_1967312_1968049 | -
3-hydroxyacyl-[acyl-carrier-protein] dehydratase (n-C18:0) | R-3-Hydroxyoctadecanoyl-acyl-carrierprotein- => H2O + trans-octadec-2-enoyl-[acyl-carrier protein] | cytosol | 4.2.1.59, 4.2.1.58, 4.2.1.60, 4.2.1.61 | gnl_DSMZ_unitig_0_quiver_consensus_1337740_1338132 or gnl_DSMZ_unitig_0_quiver_consensus_1908697_1908185 | -
(3R)-3-Hydroxybutanoyl-[acyl-carrier-protein] hydro-lyase | (R)-3-Hydroxyoctanoyl-[acyl-carrier protein] => H2O + (2E)-Octenoyl-[acp] | cytosol | 2.3.1.86 | gnl_DSMZ_unitig_0_quiver_consensus_1337740_1338132 or gnl_DSMZ_unitig_0_quiver_consensus_1908697_1908185 or gnl_DSMZ_unitig_0_quiver_consensus_2598392_2596794 or gnl_DSMZ_unitig_0_quiver_consensus_3470051_3471631 or gnl_DSMZ_unitig_0_quiver_consensus_4185976_4184468 or gnl_DSMZ_unitig_0_quiver_consensus_4565180_4563594 or gnl_DSMZ_unitig_0_quiver_consensus_5260070_5258406 or gnl_DSMZ_unitig_0_quiver_consensus_5873916_5872237 or gnl_DSMZ_unitig_0_quiver_consensus_835956_836534 | -
Octanoyl-[acyl-carrier protein]:malonyl-CoA C-acyltransferase(decarboxylating, oxoacyl- and enoyl-reducing) | H+ + NADH + (2E)-Octenoyl-[acp] => NAD + Octanoyl-ACP | cytosol | 2.3.1.86 | gnl_DSMZ_unitig_0_quiver_consensus_2598392_2596794 or gnl_DSMZ_unitig_0_quiver_consensus_2883828_2885018 or gnl_DSMZ_unitig_0_quiver_consensus_3470051_3471631 or gnl_DSMZ_unitig_0_quiver_consensus_4185976_4184468 or gnl_DSMZ_unitig_0_quiver_consensus_4565180_4563594 or gnl_DSMZ_unitig_0_quiver_consensus_5260070_5258406 or gnl_DSMZ_unitig_0_quiver_consensus_5873916_5872237 or gnl_DSMZ_unitig_0_quiver_consensus_835956_836534 | -
Octanoyl-[acyl-carrier protein]:malonyl-[acyl-carrier-protein] C-acyltransferase (decarboxylating) | H+ + Octanoyl-ACP + Malonyl-acyl-carrierprotein- => CO2 + 3-oxodecanoyl-acp + ACP | cytosol | 2.3.1.86 | gnl_DSMZ_unitig_0_quiver_consensus_1908170_1906956 or gnl_DSMZ_unitig_0_quiver_consensus_1968596_1969837 or gnl_DSMZ_unitig_0_quiver_consensus_2598392_2596794 or gnl_DSMZ_unitig_0_quiver_consensus_3470051_3471631 or gnl_DSMZ_unitig_0_quiver_consensus_3985814_3987070 or gnl_DSMZ_unitig_0_quiver_consensus_4185976_4184468 or gnl_DSMZ_unitig_0_quiver_consensus_4565180_4563594 or gnl_DSMZ_unitig_0_quiver_consensus_5260070_5258406 or gnl_DSMZ_unitig_0_quiver_consensus_545906_544686 or gnl_DSMZ_unitig_0_quiver_consensus_5873916_5872237 or gnl_DSMZ_unitig_0_quiver_consensus_835956_836534 | -
(3R)-3-Hydroxydecanoyl-[acyl-carrier-protein]:NADP+ oxidoreductase | H+ + NADPH + 3-oxodecanoyl-acp => NADP + (R)-3-Hydroxydecanoyl-[acyl-carrier protein] | cytosol | 2.3.1.86 | gnl_DSMZ_unitig_0_quiver_consensus_1967312_1968049 or gnl_DSMZ_unitig_0_quiver_consensus_2598392_2596794 or gnl_DSMZ_unitig_0_quiver_consensus_3470051_3471631 or gnl_DSMZ_unitig_0_quiver_consensus_4185976_4184468 or gnl_DSMZ_unitig_0_quiver_consensus_4565180_4563594 or gnl_DSMZ_unitig_0_quiver_consensus_5260070_5258406 or gnl_DSMZ_unitig_0_quiver_consensus_5873916_5872237 or gnl_DSMZ_unitig_0_quiver_consensus_835956_836534 | -
(3R)-3-Hydroxybutanoyl-[acyl-carrier-protein] hydro-lyase | (R)-3-Hydroxydecanoyl-[acyl-carrier protein] <=> H2O + (2E)-Decenoyl-[acp] | cytosol | 2.3.1.86 | gnl_DSMZ_unitig_0_quiver_consensus_1337740_1338132 or gnl_DSMZ_unitig_0_quiver_consensus_1908697_1908185 or gnl_DSMZ_unitig_0_quiver_consensus_2598392_2596794 or gnl_DSMZ_unitig_0_quiver_consensus_3470051_3471631 or gnl_DSMZ_unitig_0_quiver_consensus_4185976_4184468 or gnl_DSMZ_unitig_0_quiver_consensus_4565180_4563594 or gnl_DSMZ_unitig_0_quiver_consensus_5260070_5258406 or gnl_DSMZ_unitig_0_quiver_consensus_5873916_5872237 or gnl_DSMZ_unitig_0_quiver_consensus_835956_836534 | -
Decanoyl-[acyl-carrier protein]:malonyl-CoA C-acyltransferase(decarboxylating, oxoacyl- and enoyl-reducing) | H+ + NADH + (2E)-Decenoyl-[acp] => NAD + Decanoyl-ACP | cytosol | 2.3.1.86 | gnl_DSMZ_unitig_0_quiver_consensus_2598392_2596794 or gnl_DSMZ_unitig_0_quiver_consensus_2883828_2885018 or gnl_DSMZ_unitig_0_quiver_consensus_3470051_3471631 or gnl_DSMZ_unitig_0_quiver_consensus_4185976_4184468 or gnl_DSMZ_unitig_0_quiver_consensus_4565180_4563594 or gnl_DSMZ_unitig_0_quiver_consensus_5260070_5258406 or gnl_DSMZ_unitig_0_quiver_consensus_5873916_5872237 or gnl_DSMZ_unitig_0_quiver_consensus_835956_836534 | -
Decanoyl-[acyl-carrier protein]:malonyl-[acyl-carrier-protein] C-acyltransferase (decarboxylating) | H+ + Decanoyl-ACP + Malonyl-acyl-carrierprotein- => CO2 + 3-oxododecanoyl-acp + ACP | cytosol | 2.3.1.86 | gnl_DSMZ_unitig_0_quiver_consensus_1908170_1906956 or gnl_DSMZ_unitig_0_quiver_consensus_1968596_1969837 or gnl_DSMZ_unitig_0_quiver_consensus_2598392_2596794 or gnl_DSMZ_unitig_0_quiver_consensus_3470051_3471631 or gnl_DSMZ_unitig_0_quiver_consensus_3985814_3987070 or gnl_DSMZ_unitig_0_quiver_consensus_4185976_4184468 or gnl_DSMZ_unitig_0_quiver_consensus_4565180_4563594 or gnl_DSMZ_unitig_0_quiver_consensus_5260070_5258406 or gnl_DSMZ_unitig_0_quiver_consensus_545906_544686 or gnl_DSMZ_unitig_0_quiver_consensus_5873916_5872237 or gnl_DSMZ_unitig_0_quiver_consensus_835956_836534 | -
(3R)-3-Hydroxydodecanoyl-[acyl-carrier-protein]:NADP+ oxidoreductase | NADP + D-3-Hydroxydodecanoyl-[acp] <=> H+ + NADPH + 3-oxododecanoyl-acp | cytosol | 2.3.1.86 | gnl_DSMZ_unitig_0_quiver_consensus_1967312_1968049 or gnl_DSMZ_unitig_0_quiver_consensus_2598392_2596794 or gnl_DSMZ_unitig_0_quiver_consensus_3470051_3471631 or gnl_DSMZ_unitig_0_quiver_consensus_4185976_4184468 or gnl_DSMZ_unitig_0_quiver_consensus_4565180_4563594 or gnl_DSMZ_unitig_0_quiver_consensus_5260070_5258406 or gnl_DSMZ_unitig_0_quiver_consensus_5873916_5872237 or gnl_DSMZ_unitig_0_quiver_consensus_835956_836534 | -
(3R)-3-Hydroxypalmitoyl-[acyl-carrier-protein] hydro-lyase | HMA <=> H2O + (2E)-Tetradecenoyl-[acp] | cytosol | 2.3.1.86 | gnl_DSMZ_unitig_0_quiver_consensus_1337740_1338132 or gnl_DSMZ_unitig_0_quiver_consensus_1908697_1908185 or gnl_DSMZ_unitig_0_quiver_consensus_2598392_2596794 or gnl_DSMZ_unitig_0_quiver_consensus_3470051_3471631 or gnl_DSMZ_unitig_0_quiver_consensus_4185976_4184468 or gnl_DSMZ_unitig_0_quiver_consensus_4565180_4563594 or gnl_DSMZ_unitig_0_quiver_consensus_5260070_5258406 or gnl_DSMZ_unitig_0_quiver_consensus_5873916_5872237 or gnl_DSMZ_unitig_0_quiver_consensus_835956_836534 | -
Tetradecanoyl-[acyl-carrier protein]:malonyl-CoA C-acyltransferase(decarboxylating, oxoacyl- and enoyl-reducing) | H+ + NADH + (2E)-Tetradecenoyl-[acp] => NAD + Myristoyl-ACP | cytosol | 2.3.1.86 | gnl_DSMZ_unitig_0_quiver_consensus_2598392_2596794 or gnl_DSMZ_unitig_0_quiver_consensus_2883828_2885018 or gnl_DSMZ_unitig_0_quiver_consensus_3470051_3471631 or gnl_DSMZ_unitig_0_quiver_consensus_4185976_4184468 or gnl_DSMZ_unitig_0_quiver_consensus_4565180_4563594 or gnl_DSMZ_unitig_0_quiver_consensus_5260070_5258406 or gnl_DSMZ_unitig_0_quiver_consensus_5873916_5872237 or gnl_DSMZ_unitig_0_quiver_consensus_835956_836534 | -
Tetradecanoyl-[acyl-carrier protein]:malonyl-[acyl-carrier-protein] C-acyltransferase (decarboxylating) | H+ + Myristoyl-ACP + Malonyl-acyl-carrierprotein- => CO2 + 3-oxohexadecanoyl-acp + ACP | cytosol | 2.3.1.86 | gnl_DSMZ_unitig_0_quiver_consensus_1908170_1906956 or gnl_DSMZ_unitig_0_quiver_consensus_1968596_1969837 or gnl_DSMZ_unitig_0_quiver_consensus_2598392_2596794 or gnl_DSMZ_unitig_0_quiver_consensus_3470051_3471631 or gnl_DSMZ_unitig_0_quiver_consensus_3985814_3987070 or gnl_DSMZ_unitig_0_quiver_consensus_4185976_4184468 or gnl_DSMZ_unitig_0_quiver_consensus_4565180_4563594 or gnl_DSMZ_unitig_0_quiver_consensus_5260070_5258406 or gnl_DSMZ_unitig_0_quiver_consensus_545906_544686 or gnl_DSMZ_unitig_0_quiver_consensus_5873916_5872237 or gnl_DSMZ_unitig_0_quiver_consensus_835956_836534 | -
(3R)-3-Hydroxypalmitoyl-[acyl-carrier-protein]:NADP+ oxidoreductase | NADP + R-3-hydroxypalmitoyl-acyl-carrierprotein- <=> H+ + NADPH + 3-oxohexadecanoyl-acp | cytosol | 2.3.1.86 | gnl_DSMZ_unitig_0_quiver_consensus_1967312_1968049 or gnl_DSMZ_unitig_0_quiver_consensus_2598392_2596794 or gnl_DSMZ_unitig_0_quiver_consensus_3470051_3471631 or gnl_DSMZ_unitig_0_quiver_consensus_4185976_4184468 or gnl_DSMZ_unitig_0_quiver_consensus_4565180_4563594 or gnl_DSMZ_unitig_0_quiver_consensus_5260070_5258406 or gnl_DSMZ_unitig_0_quiver_consensus_5873916_5872237 or gnl_DSMZ_unitig_0_quiver_consensus_835956_836534 | -
(3R)-3-Hydroxybutanoyl-[acyl-carrier protein]:NADP+ oxidoreductase | NADP + (R)-3-Hydroxybutanoyl-[acyl-carrier protein] <=> H+ + NADPH + Acetoacetyl-ACP | cytosol | 2.3.1.86 | gnl_DSMZ_unitig_0_quiver_consensus_1967312_1968049 or gnl_DSMZ_unitig_0_quiver_consensus_2598392_2596794 or gnl_DSMZ_unitig_0_quiver_consensus_3470051_3471631 or gnl_DSMZ_unitig_0_quiver_consensus_4185976_4184468 or gnl_DSMZ_unitig_0_quiver_consensus_4565180_4563594 or gnl_DSMZ_unitig_0_quiver_consensus_5260070_5258406 or gnl_DSMZ_unitig_0_quiver_consensus_5873916_5872237 or gnl_DSMZ_unitig_0_quiver_consensus_835956_836534 | -
Acyl-[acyl-carrier-protein]:malonyl-[acyl-carrier-protein] C-acyltransferase (decarboxylating) | H+ + Malonyl-acyl-carrierprotein- + Acetyl-ACP => CO2 + Acetoacetyl-ACP + ACP | cytosol | 2.3.1.86 | gnl_DSMZ_unitig_0_quiver_consensus_1908170_1906956 or gnl_DSMZ_unitig_0_quiver_consensus_1968596_1969837 or gnl_DSMZ_unitig_0_quiver_consensus_2598392_2596794 or gnl_DSMZ_unitig_0_quiver_consensus_3470051_3471631 or gnl_DSMZ_unitig_0_quiver_consensus_3985814_3987070 or gnl_DSMZ_unitig_0_quiver_consensus_4185976_4184468 or gnl_DSMZ_unitig_0_quiver_consensus_4565180_4563594 or gnl_DSMZ_unitig_0_quiver_consensus_5260070_5258406 or gnl_DSMZ_unitig_0_quiver_consensus_545906_544686 or gnl_DSMZ_unitig_0_quiver_consensus_5873916_5872237 or gnl_DSMZ_unitig_0_quiver_consensus_835956_836534 | -
acyl-[acyl-carrier-protein]:NAD+ oxidoreductase | H+ + NADH + trans-2,3-Dehydroacyl-[acyl-carrier protein] => NAD + Acyl-[acyl-carrier protein] | cytosol | 1.3.1.9 | gnl_DSMZ_unitig_0_quiver_consensus_2883828_2885018 | -
(3R)-3-Hydroxypalmitoyl-[acyl-carrier protein] hydro-lyase | R-3-hydroxypalmitoyl-acyl-carrierprotein- <=> H2O + 2-Hexadecenoyl-[acyl-carrier protein] | cytosol | 4.2.1.59, 4.2.1.58, 4.2.1.60, 4.2.1.61 | gnl_DSMZ_unitig_0_quiver_consensus_1337740_1338132 or gnl_DSMZ_unitig_0_quiver_consensus_1908697_1908185 | -
rxn07579 | H+ + NADH + (2E)-Octadecenoyl-[acp] => NAD + Stearoyl-[acyl-carrier protein] | cytosol | 1.3.1.9 | gnl_DSMZ_unitig_0_quiver_consensus_2883828_2885018 | -
3-oxoacyl-[acyl-carrier-protein] synthase (n-C12:1) | H+ + Malonyl-acyl-carrierprotein- + cis-dec-3-enoyl-[acyl-carrier protein] => CO2 + ACP + 3-oxo-cis-dodec-5-enoyl-[acyl-carrier protein] | cytosol | 2.3.1.179, 2.3.1.41 | gnl_DSMZ_unitig_0_quiver_consensus_1908170_1906956 or gnl_DSMZ_unitig_0_quiver_consensus_1968596_1969837 or gnl_DSMZ_unitig_0_quiver_consensus_3985814_3987070 or gnl_DSMZ_unitig_0_quiver_consensus_545906_544686 | -
3-oxoacyl-[acyl-carrier-protein] reductase (n-C12:1) | H+ + NADPH + 3-oxo-cis-dodec-5-enoyl-[acyl-carrier protein] <=> NADP + (R)-3-hydroxy-cis-dodec-5-enoyl-[acyl-carrier protein] | cytosol | 1.1.1.100 | gnl_DSMZ_unitig_0_quiver_consensus_1967312_1968049 | -
3-hydroxyacyl-[acyl-carrier-protein] dehydratase (n-C12:1) | (R)-3-hydroxy-cis-dodec-5-enoyl-[acyl-carrier protein] => H2O + trans-3-cis-5-dodecenoyl-[acyl-carrier protein] | cytosol | 4.2.1.59, 4.2.1.58, 4.2.1.60, 4.2.1.61 | gnl_DSMZ_unitig_0_quiver_consensus_1337740_1338132 or gnl_DSMZ_unitig_0_quiver_consensus_1908697_1908185 | -
enoyl-[acyl-carrier-protein] reductase (NADH) (n-C12:1) | H+ + NADH + trans-3-cis-5-dodecenoyl-[acyl-carrier protein] <=> NAD + cis-dodec-5-enoyl-[acyl-carrier protein] | cytosol | 1.3.1.9 | gnl_DSMZ_unitig_0_quiver_consensus_2883828_2885018 | -
3-oxoacyl-[acyl-carrier-protein] synthase (n-C14:1) | H+ + Malonyl-acyl-carrierprotein- + cis-dodec-5-enoyl-[acyl-carrier protein] => CO2 + ACP + 3-oxo-cis-myristol-7-eoyl-[acyl-carrier protein] | cytosol | 2.3.1.179, 2.3.1.41 | gnl_DSMZ_unitig_0_quiver_consensus_1908170_1906956 or gnl_DSMZ_unitig_0_quiver_consensus_1968596_1969837 or gnl_DSMZ_unitig_0_quiver_consensus_3985814_3987070 or gnl_DSMZ_unitig_0_quiver_consensus_545906_544686 | -
3-oxoacyl-[acyl-carrier-protein] reductase (n-C14:1) | H+ + NADPH + 3-oxo-cis-myristol-7-eoyl-[acyl-carrier protein] <=> NADP + (R)-3-hydroxy-cis-myristol-7-eoyl-[acyl-carrier protein] | cytosol | 1.1.1.100 | gnl_DSMZ_unitig_0_quiver_consensus_1967312_1968049 | -
3-hydroxyacyl-[acyl-carrier-protein] dehydratase (n-C14:1) | (R)-3-hydroxy-cis-myristol-7-eoyl-[acyl-carrier protein] => H2O + trans-3-cis-7-myristoleoyl-[acyl-carrier protein] | cytosol | 4.2.1.59, 4.2.1.58, 4.2.1.60, 4.2.1.61 | gnl_DSMZ_unitig_0_quiver_consensus_1337740_1338132 or gnl_DSMZ_unitig_0_quiver_consensus_1908697_1908185 | -
enoyl-[acyl-carrier-protein] reductase (NADH) (n-C14:1) | H+ + NADH + trans-3-cis-7-myristoleoyl-[acyl-carrier protein] <=> NAD + Tetradecenoyl-ACP | cytosol | 1.3.1.9 | gnl_DSMZ_unitig_0_quiver_consensus_2883828_2885018 | -
3-oxoacyl-[acyl-carrier-protein] synthase (n-C16:1) | H+ + Malonyl-acyl-carrierprotein- + Tetradecenoyl-ACP => CO2 + ACP + 3-oxo-cis-palm-9-eoyl-[acyl-carrier protein] | cytosol | 2.3.1.179, 2.3.1.41 | gnl_DSMZ_unitig_0_quiver_consensus_1908170_1906956 or gnl_DSMZ_unitig_0_quiver_consensus_1968596_1969837 or gnl_DSMZ_unitig_0_quiver_consensus_3985814_3987070 or gnl_DSMZ_unitig_0_quiver_consensus_545906_544686 | -
3-oxoacyl-[acyl-carrier-protein] reductase (n-C16:1) | H+ + NADPH + 3-oxo-cis-palm-9-eoyl-[acyl-carrier protein] <=> NADP + (R)-3-hydroxy-cis-palm-9-eoyl-[acyl-carrier protein] | cytosol | 1.1.1.100 | gnl_DSMZ_unitig_0_quiver_consensus_1967312_1968049 | -
3-hydroxyacyl-[acyl-carrier-protein] dehydratase (n-C16:1) | (R)-3-hydroxy-cis-palm-9-eoyl-[acyl-carrier protein] => H2O + trans-3-cis-9-palmitoleoyl-[acyl-carrier protein] | cytosol | 4.2.1.59, 4.2.1.58, 4.2.1.60, 4.2.1.61 | gnl_DSMZ_unitig_0_quiver_consensus_1337740_1338132 or gnl_DSMZ_unitig_0_quiver_consensus_1908697_1908185 | -
enoyl-[acyl-carrier-protein] reductase (NADH) (n-C16:1) | H+ + NADH + trans-3-cis-9-palmitoleoyl-[acyl-carrier protein] <=> NAD + Hexadecenoyl-ACP | cytosol | 1.3.1.9 | gnl_DSMZ_unitig_0_quiver_consensus_2883828_2885018 | -
3-oxoacyl-[acyl-carrier-protein] synthase (n-C18:1) | H+ + Malonyl-acyl-carrierprotein- + Hexadecenoyl-ACP => CO2 + ACP + 3-oxo-cis-vacc-11-enoyl-[acyl-carrier protein] | cytosol | 2.3.1.179, 2.3.1.41 | gnl_DSMZ_unitig_0_quiver_consensus_1908170_1906956 or gnl_DSMZ_unitig_0_quiver_consensus_1968596_1969837 or gnl_DSMZ_unitig_0_quiver_consensus_3985814_3987070 or gnl_DSMZ_unitig_0_quiver_consensus_545906_544686 | -
3-oxoacyl-[acyl-carrier-protein] reductase (n-C18:1) | H+ + NADPH + 3-oxo-cis-vacc-11-enoyl-[acyl-carrier protein] <=> NADP + (R)-3-hydroxy-cis-vacc-11-enoyl-[acyl-carrier protein] | cytosol | 1.1.1.100 | gnl_DSMZ_unitig_0_quiver_consensus_1967312_1968049 | -
3-hydroxyacyl-[acyl-carrier-protein] dehydratase (n-C18:1) | (R)-3-hydroxy-cis-vacc-11-enoyl-[acyl-carrier protein] => H2O + trans-3-cis-11-vacceoyl-[acyl-carrier protein] | cytosol | 4.2.1.59, 4.2.1.58, 4.2.1.60, 4.2.1.61 | gnl_DSMZ_unitig_0_quiver_consensus_1337740_1338132 or gnl_DSMZ_unitig_0_quiver_consensus_1908697_1908185 | -
enoyl-[acyl-carrier-protein] reductase (NADH) (n-C18:1) | H+ + NADH + trans-3-cis-11-vacceoyl-[acyl-carrier protein] <=> NAD + Octadecenoyl-ACP | cytosol | 1.3.1.9 | gnl_DSMZ_unitig_0_quiver_consensus_2883828_2885018 | -
acyl-CoA oxidase (octadecanoyl-CoA), peroxisomal | H+ + O2 + strcoa => H2O2 + (2E)-Octadecenoyl-CoA | cytosol | 1.3.3.6 | gnl_DSMZ_unitig_0_quiver_consensus_137415_138575 | -
acyl-CoA oxidase (hexadecanoyl-CoA), peroxisomal | O2 + Palmitoyl-CoA => H2O2 + (2E)-Hexadecenoyl-CoA | cytosol | 1.3.3.6 | gnl_DSMZ_unitig_0_quiver_consensus_137415_138575 | -
acyl-CoA oxidase | O2 + Myristoyl-CoA => H2O2 + (2E)-Tetradecenoyl-CoA | cytosol | 1.3.3.6 | gnl_DSMZ_unitig_0_quiver_consensus_137415_138575 | -
acyl-CoA oxidase (dodecanoyl-CoA), peroxisomal | O2 + Lauroyl-CoA => H2O2 + (2E)-Dodecenoyl-CoA | cytosol | 1.3.3.6 | gnl_DSMZ_unitig_0_quiver_consensus_137415_138575 | -
acyl-CoA oxidase (decanoyl-CoA), peroxisomal | O2 + Decanoyl-CoA => H2O2 + (2E)-Decenoyl-CoA | cytosol | 1.3.3.6 | gnl_DSMZ_unitig_0_quiver_consensus_137415_138575 | -
b-ketoacyl synthetase (Iso-C14:0) | 12 H+ + 8 NADPH + 4 Malonyl-acyl-carrierprotein- + Iso-C6:0 ACP => 4 H2O + 4 CO2 + 8 NADP + 4 ACP + Iso-C14:0 ACP | cytosol | 2.3.1.179, 2.3.1.41 | gnl_DSMZ_unitig_0_quiver_consensus_1908170_1906956 or gnl_DSMZ_unitig_0_quiver_consensus_1968596_1969837 or gnl_DSMZ_unitig_0_quiver_consensus_3985814_3987070 or gnl_DSMZ_unitig_0_quiver_consensus_545906_544686 | -
b-ketoacyl synthetase (Iso-C15:0) | 12 H+ + 8 NADPH + 4 Malonyl-acyl-carrierprotein- + Iso-C7:0 ACP => 4 H2O + 4 CO2 + 8 NADP + 4 ACP + iso-C15:0 ACP | cytosol | 2.3.1.179, 2.3.1.41 | gnl_DSMZ_unitig_0_quiver_consensus_1908170_1906956 or gnl_DSMZ_unitig_0_quiver_consensus_1968596_1969837 or gnl_DSMZ_unitig_0_quiver_consensus_3985814_3987070 or gnl_DSMZ_unitig_0_quiver_consensus_545906_544686 | -
b-ketoacyl synthetase (C15:0) | 15 H+ + 10 NADPH + 5 Malonyl-acyl-carrierprotein- + Fatty Acid (n-C5:0 ACP) => 5 H2O + 5 CO2 + 10 NADP + 5 ACP + pentadecanoyl-ACP (n-C15:0ACP) | cytosol | 2.3.1.179, 2.3.1.41 | gnl_DSMZ_unitig_0_quiver_consensus_1908170_1906956 or gnl_DSMZ_unitig_0_quiver_consensus_1968596_1969837 or gnl_DSMZ_unitig_0_quiver_consensus_3985814_3987070 or gnl_DSMZ_unitig_0_quiver_consensus_545906_544686 | -
b-ketoacyl synthetase (Iso-C16:0) | 15 H+ + 10 NADPH + 5 Malonyl-acyl-carrierprotein- + Iso-C6:0 ACP => 5 H2O + 5 CO2 + 10 NADP + 5 ACP + Iso-C16:0 ACP | cytosol | 2.3.1.179, 2.3.1.41 | gnl_DSMZ_unitig_0_quiver_consensus_1908170_1906956 or gnl_DSMZ_unitig_0_quiver_consensus_1968596_1969837 or gnl_DSMZ_unitig_0_quiver_consensus_3985814_3987070 or gnl_DSMZ_unitig_0_quiver_consensus_545906_544686 | -
b-ketoacyl synthetase (C17:0) | 18 H+ + 12 NADPH + 6 Malonyl-acyl-carrierprotein- + Fatty Acid (n-C5:0 ACP) => 6 H2O + 6 CO2 + 12 NADP + 6 ACP + heptadecanoyl-ACP (n-C17:0ACP) | cytosol | 2.3.1.179, 2.3.1.41 | gnl_DSMZ_unitig_0_quiver_consensus_1908170_1906956 or gnl_DSMZ_unitig_0_quiver_consensus_1968596_1969837 or gnl_DSMZ_unitig_0_quiver_consensus_3985814_3987070 or gnl_DSMZ_unitig_0_quiver_consensus_545906_544686 | -

Genes: gnl_DSMZ_unitig_0_quiver_consensus_2598392_2596794, gnl_DSMZ_unitig_0_quiver_consensus_2883828_2885018, gnl_DSMZ_unitig_0_quiver_consensus_3470051_3471631, gnl_DSMZ_unitig_0_quiver_consensus_4185976_4184468, gnl_DSMZ_unitig_0_quiver_consensus_4565180_4563594, gnl_DSMZ_unitig_0_quiver_consensus_5260070_5258406, gnl_DSMZ_unitig_0_quiver_consensus_5873916_5872237, gnl_DSMZ_unitig_0_quiver_consensus_835956_836534, gnl_DSMZ_unitig_0_quiver_consensus_1337740_1338132, gnl_DSMZ_unitig_0_quiver_consensus_1908697_1908185, gnl_DSMZ_unitig_0_quiver_consensus_1967312_1968049, gnl_DSMZ_unitig_0_quiver_consensus_1908170_1906956, gnl_DSMZ_unitig_0_quiver_consensus_1968596_1969837, gnl_DSMZ_unitig_0_quiver_consensus_3985814_3987070, gnl_DSMZ_unitig_0_quiver_consensus_545906_544686, gnl_DSMZ_unitig_0_quiver_consensus_137415_138575